Metabolic pathways - Pseudomonas brassicacearum subsp. brassicacearum NFM421 (part 7 of 11)
KEGG pathway pba01100
Organism: Pseudomonas brassicacearum subsp. brassicacearum NFM421 (Prokaryotes > Bacteria > other Gammaproteobacteria > Pseudomonas)
Projected from a reference pathway through KEGG orthologs, so not all of it need apply to this organism.

## Further reactions
- 2-Hydroxymuconate <=> gamma-Oxalocrotonate (R03966, EC 5.3.2.6). Catalysed by 4-oxalocrotonate tautomerase: PSEBR_a2327, PSEBR_a3190.
- 2-Hydroxy-2,4-pentadienoate <=> 4-Hydroxy-2-oxopentanoate. 2-Hydroxy-2,4-pentadienoate + H2O <=> 4-Hydroxy-2-oxopentanoate (R02601, EC 4.2.1.80). Catalysed by 2-keto-4-pentenoate hydratase: PSEBR_a2351.
- 2-Hydroxy-5-methyl-cis,cis-muconate <=> 2-Oxo-5-methyl-cis-muconate (R05389, EC 5.3.2.6). Catalysed by 4-oxalocrotonate tautomerase: PSEBR_a2327, PSEBR_a3190.
- 3-Oxo-OPC8-CoA <=> OPC6-CoA. OPC6-CoA + Acetyl-CoA <=> CoA + 3-Oxo-OPC8-CoA (R07891, EC 2.3.1.16). Catalysed by acetyl-CoA acyltransferase: PSEBR_a1530, PSEBR_a1748.
- 3-Oxo-OPC6-CoA <=> OPC4-CoA. OPC4-CoA + Acetyl-CoA <=> CoA + 3-Oxo-OPC6-CoA (R07895, EC 2.3.1.16). Catalysed by acetyl-CoA acyltransferase: PSEBR_a1530, PSEBR_a1748.
- 3-Oxo-OPC4-CoA <=> (+)-7-Isojasmonic acid CoA. (+)-7-Isojasmonic acid CoA + Acetyl-CoA <=> CoA + 3-Oxo-OPC4-CoA (R07899, EC 2.3.1.16). Catalysed by acetyl-CoA acyltransferase: PSEBR_a1530, PSEBR_a1748.
- (R)-3-Hydroxybutanoyl-CoA <=> Crotonoyl-CoA. (R)-3-Hydroxybutanoyl-CoA <=> Crotonoyl-CoA + H2O (R03027, EC 4.2.1.55). Catalysed by 3-hydroxybutyryl-CoA dehydratase: PSEBR_a1228.
- 2-Oxoglutarate <=> L-Glutamate. L-Glutamate + NADP+ + H2O <=> 2-Oxoglutarate + Ammonia + NADPH + H+ (R00248, EC 1.4.1.13). Catalysed by glutamate synthase (NADPH) large chain: PSEBR_a430; glutamate synthase (NADPH) small chain: PSEBR_a432.
- D-Erythrose 4-phosphate + Glycerone phosphate <=> Sedoheptulose 1,7-bisphosphate. Sedoheptulose 1,7-bisphosphate <=> Glycerone phosphate + D-Erythrose 4-phosphate (R01829, EC 4.1.2.13). Catalysed by fructose-bisphosphate aldolase, class II: PSEBR_a5265.
- 5'-Methylthioadenosine <=> S-Methyl-5-thio-D-ribose 1-phosphate. 5'-Methylthioadenosine + Orthophosphate <=> Adenine + S-Methyl-5-thio-D-ribose 1-phosphate (R01402, EC 2.4.2.28). Catalysed by purine-nucleoside/S-methyl-5'-thioadenosine phosphorylase / adenosine deaminase: PSEBR_a4840.
- S-Methyl-5-thio-D-ribose 1-phosphate <=> S-Methyl-5-thio-D-ribulose 1-phosphate (R04420, EC 5.3.1.23). Catalysed by methylthioribose-1-phosphate isomerase: PSEBR_a1547.
- 1,2-Dihydroxy-5-(methylthio)pent-1-en-3-one <=> 4-Methylthio-2-oxobutanoic acid. 1,2-Dihydroxy-5-(methylthio)pent-1-en-3-one + Oxygen <=> 4-Methylthio-2-oxobutanoic acid + Formate (R07364, EC 1.13.11.54). Catalysed by 1,2-dihydroxy-3-keto-5-methylthiopentene dioxygenase: PSEBR_c2g87.
- 4-Methylthio-2-oxobutanoic acid <=> L-Methionine. 4-Methylthio-2-oxobutanoic acid + L-Glutamate <=> L-Methionine + 2-Oxoglutarate (R07396, EC 2.6.1.57). Catalysed by aromatic-amino-acid transaminase: PSEBR_a3878.
- trans-Anhydromevalonate 5-phosphate <=> Isopentenyl phosphate. trans-Anhydromevalonate 5-phosphate <=> Isopentenyl phosphate + CO2 (R12895, EC 4.1.1.126). Catalysed by flavin prenyltransferase: PSEBR_a4978.
- Phosphoenolpyruvate <=> Pyruvate. ATP + Pyruvate <=> ADP + Phosphoenolpyruvate (R00200, EC 2.7.1.40). Catalysed by pyruvate kinase: PSEBR_a4160, PSEBR_a4482.
- 1,4-Dihydroxy-2-naphthoyl-CoA <=> 1,4-Dihydroxy-2-naphthoate. 1,4-Dihydroxy-2-naphthoyl-CoA + H2O <=> 1,4-Dihydroxy-2-naphthoate + CoA (R07262, EC 3.1.2.28). Catalysed by 1,4-dihydroxy-2-naphthoyl-CoA hydrolase: PSEBR_a4116.
- Delta1-Piperideine-2-carboxylate <=> L-Pipecolate. L-Pipecolate + NADP+ <=> Delta1-Piperideine-2-carboxylate + NADPH + H+ (R02203, EC 1.5.1.21). Catalysed by delta1-piperideine-2-carboxylate reductase: PSEBR_a2990.
- L-Pipecolate <=> (S)-2,3,4,5-Tetrahydropyridine-2-carboxylate. (S)-2,3,4,5-Tetrahydropyridine-2-carboxylate <=> L-Pipecolate (R08414). Catalysed by L-pipecolate oxidase: PSEBR_a569.
- L-2-Aminoadipate 6-semialdehyde <=> L-2-Aminoadipate (R13037). Catalysed by L-aminoadipate-semialdehyde dehydrogenase: PSEBR_a568.
- L-2-Aminoadipate <=> 2-Oxoadipate. L-2-Aminoadipate + 2-Oxoglutarate <=> 2-Oxoadipate + L-Glutamate (R01939, EC 2.6.1.39). Catalysed by 2-aminoadipate transaminase: PSEBR_a4180; 2-aminoadipate transaminase: PSEBR_a4716.
- 2-Oxoadipate <=> (R)-2-Hydroxyglutarate. 2-Oxoadipate + Oxygen <=> (R)-2-Hydroxyglutarate + CO2 (R13011, EC 1.13.11.93). Catalysed by 2-oxoadipate dioxygenase/decarboxylase: PSEBR_a3739.
- 2-Phosphoglycolate <=> Glycolate. 2-Phosphoglycolate + H2O <=> Glycolate + Orthophosphate (R01334, EC 3.1.3.18). Catalysed by phosphoglycolate phosphatase: PSEBR_a105, PSEBR_a4057, PSEBR_a5122.
- Glycolate + Oxygen <=> Glyoxylate + Hydrogen peroxide (R00475, EC 1.1.3.15). Catalysed by glycolate dehydrogenase FAD-linked subunit: PSEBR_a3736; glycolate dehydrogenase FAD-binding subunit: PSEBR_a3737; glycolate dehydrogenase iron-sulfur subunit: PSEBR_a3738.
- Glyoxylate + L-Glutamate <=> 2-Oxoglutarate + Glycine. Glycine + 2-Oxoglutarate <=> Glyoxylate + L-Glutamate (R00372, EC 2.6.1.-). Catalysed by 2-aminoadipate transaminase: PSEBR_a4180.
- Glyoxylate <=> Glycine. L-Alanine + Glyoxylate <=> Pyruvate + Glycine (R00369, EC 2.6.1.-). Catalysed by 2-aminoadipate transaminase: PSEBR_a4180.
- Hydroxypyruvate <=> D-Glycerate. D-Glycerate + NADP+ <=> Hydroxypyruvate + NADPH + H+ (R01392, EC 1.1.1.79, 1.1.1.81). Catalysed by glyoxylate/hydroxypyruvate/2-ketogluconate reductase: PSEBR_a4680; glyoxylate/hydroxypyruvate reductase: PSEBR_a3492.
- Uridine <=> alpha-D-Ribose 1-phosphate. Uridine + Orthophosphate <=> Uracil + alpha-D-Ribose 1-phosphate (R01876, EC 2.4.2.2). Catalysed by purine/pyrimidine-nucleoside phosphorylase: PSEBR_a1657.
- Demethylmenaquinol <=> Menaquinol. Demethylmenaquinol + S-Adenosyl-L-methionine <=> Menaquinol + S-Adenosyl-L-homocysteine (R09736, EC 2.1.1.163). Catalysed by demethylmenaquinone methyltransferase / 2-methoxy-6-polyprenyl-1,4-benzoquinol methylase: PSEBR_a403.
- D-Xylulose <=> D-Xylulose 5-phosphate. ATP + D-Xylulose <=> ADP + D-Xylulose 5-phosphate (R01639, EC 2.7.1.17). Catalysed by xylulokinase: PSEBR_a3091.
- trans-3-Hydroxycinnamate <=> trans-2,3-Dihydroxycinnamate. trans-3-Hydroxycinnamate + Oxygen + NADH + H+ <=> trans-2,3-Dihydroxycinnamate + H2O + NAD+ (R06787, EC 1.14.13.127). Catalysed by 3-(3-hydroxy-phenyl)propionate hydroxylase: PSEBR_a2350, PSEBR_a3645.
- p-Tolualdehyde <=> Toluate. p-Tolualdehyde + NADP+ + H2O <=> Toluate + NADPH + H+ (R05289, EC 1.2.1.28). Catalysed by benzaldehyde dehydrogenase (NAD): PSEBR_a2680.
- 2-Methylbenzaldehyde <=> o-Toluate. 2-Methylbenzaldehyde + NADP+ + H2O <=> o-Toluate + NADPH + H+ (R05663, EC 1.2.1.28). Catalysed by benzaldehyde dehydrogenase (NAD): PSEBR_a2680.
- 3-Methylbenzaldehyde <=> m-Methylbenzoate. 3-Methylbenzaldehyde + NADP+ + H2O <=> m-Methylbenzoate + NADPH + H+ (R05664, EC 1.2.1.28). Catalysed by benzaldehyde dehydrogenase (NAD): PSEBR_a2680.
- 5-Carboxy-2-pentenoyl-CoA <=> (3S)-3-Hydroxyadipyl-CoA. 5-Carboxy-2-pentenoyl-CoA + H2O <=> (3S)-3-Hydroxyadipyl-CoA (R06942, EC 4.2.1.17). Catalysed by enoyl-CoA hydratase: PSEBR_a2935; 3-hydroxyacyl-CoA dehydrogenase / enoyl-CoA hydratase / 3-hydroxybutyryl-CoA epimerase: PSEBR_a4005; 3-hydroxyacyl-CoA dehydrogenase / enoyl-CoA hydratase / 3-hydroxybutyryl-CoA epimerase / enoyl-CoA isomerase: PSEBR_a1747.
- (3S)-3-Hydroxyadipyl-CoA <=> 3-Oxoadipyl-CoA. (3S)-3-Hydroxyadipyl-CoA + NAD+ <=> 3-Oxoadipyl-CoA + NADH + H+ (R06941, EC 1.1.1.157, 1.1.1.35). Catalysed by 3-hydroxybutyryl-CoA dehydrogenase: PSEBR_a2269; 3-hydroxyacyl-CoA dehydrogenase / enoyl-CoA hydratase / 3-hydroxybutyryl-CoA epimerase: PSEBR_a4005; 3-hydroxyacyl-CoA dehydrogenase / enoyl-CoA hydratase / 3-hydroxybutyryl-CoA epimerase / enoyl-CoA isomerase: PSEBR_a1747.
- 3-Oxoadipyl-CoA <=> Succinyl-CoA. Succinyl-CoA + Acetyl-CoA <=> CoA + 3-Oxoadipyl-CoA (R00829, EC 2.3.1.16). Catalysed by acetyl-CoA acyltransferase: PSEBR_a1530, PSEBR_a1748.
- Coproporphyrin III <=> Fe-coproporphyrin III. Fe-coproporphyrin III + 2 H+ <=> Coproporphyrin III + Fe2+ (R11329, EC 4.99.1.9). Catalysed by protoporphyrin/coproporphyrin ferrochelatase: PSEBR_a4746.
- Oxaloacetate <=> L-Aspartate. L-Aspartate + 2-Oxoglutarate <=> Oxaloacetate + L-Glutamate (R00355, EC 2.6.1.1). Catalysed by aspartate aminotransferase: PSEBR_a1448.
- Pyruvate <=> L-Alanine. L-Alanine + 2-Oxoglutarate <=> Pyruvate + L-Glutamate (R00258, EC 2.6.1.2). Catalysed by alanine-synthesizing transaminase: PSEBR_a1629.
- N-Acetyl-L-citrulline <=> L-Citrulline. N-Acetyl-L-citrulline + H2O <=> Acetate + L-Citrulline (R09107, EC 3.5.1.16). Catalysed by acetylornithine deacetylase: PSEBR_a2712, PSEBR_a2870, PSEBR_a3497, PSEBR_a5418.
- Anthraniloyl-CoA <=> 2-Methylquinolin-4-ol. Anthraniloyl-CoA + 2 Malonyl-CoA <=> 2-Methylquinolin-4-ol + 3 CO2 + 3 CoA (R12049, EC 2.3.1.-). Catalysed by acyl carrier protein: PSEBR_a4050, PSEBR_a456, PSEBR_a457.
- Indoleglycerol phosphate <=> Indole. Indoleglycerol phosphate <=> Indole + D-Glyceraldehyde 3-phosphate (R02340, EC 4.2.1.20). Catalysed by tryptophan synthase alpha chain: PSEBR_a146; tryptophan synthase beta chain: PSEBR_a145.
- Acetyl phosphate <=> Acetyl-CoA. Acetyl-CoA + Orthophosphate <=> CoA + Acetyl phosphate (R00230, EC 2.3.1.8). Catalysed by phosphate acetyltransferase: PSEBR_a4723.
- Acetate <=> Acetyl-CoA. ATP + Acetate + CoA <=> AMP + Diphosphate + Acetyl-CoA (R00235, EC 6.2.1.1). Catalysed by acetyl-CoA synthetase: PSEBR_a2939, PSEBR_a4325, PSEBR_a4820.
- L-Gulonate <=> L-Gulono-1,4-lactone. L-Gulono-1,4-lactone + H2O <=> L-Gulonate (R02933, EC 3.1.1.17). Catalysed by gluconolactonase: PSEBR_a3540.
- 5,10-Methylenetetrahydrofolate <=> 5-Methyltetrahydrofolate. 5-Methyltetrahydrofolate + NAD+ <=> 5,10-Methylenetetrahydrofolate + NADH + H+ (R07168, EC 1.5.1.54). Catalysed by methylenetetrahydrofolate reductase (NADH): PSEBR_a5284.
- L-4-Hydroxyphenylglycine + L-Arginine + L-Serine <=> Nocardicin G. 5 ATP + 3 L-4-Hydroxyphenylglycine + L-Arginine + L-Serine + H2O <=> 5 AMP + 5 Diphosphate + Nocardicin G + L-4-Hydroxyphenylglycyl-L-arginine (R10880). Catalysed by MbtH protein: Conserved hypothetical protein (PSEBR_a1675).
- D-Glyceraldehyde 3-phosphate <=> 3-Phospho-D-glycerate. D-Glyceraldehyde 3-phosphate + NADP+ + H2O <=> 3-Phospho-D-glycerate + NADPH + H+ (R01058, EC 1.2.1.9). Catalysed by glyceraldehyde-3-phosphate dehydrogenase (NADP+): PSEBR_a3015.
- 5-Aminopentanal <=> 5-Aminopentanoate. 5-Aminopentanal + NAD+ + H2O <=> 5-Aminopentanoate + NADH + H+ (R12215, EC 1.2.1.19). Catalysed by aminobutyraldehyde dehydrogenase: PSEBR_a1008, PSEBR_a1013.
- Thiamin monophosphate <=> Thiamine. Thiamin monophosphate + H2O <=> Thiamine + Orthophosphate (R02135, EC 3.1.3.100). Catalysed by ribosome biogenesis GTPase / thiamine phosphate phosphatase: PSEBR_a532.
- 2-trans,6-trans-Farnesal <=> Farnesoic acid. 2-trans,6-trans-Farnesal + NAD+ + H2O <=> Farnesoic acid + NADH + H+ (R08146, EC 1.2.1.3). Catalysed by aldehyde dehydrogenase (NAD+): PSEBR_a2074, PSEBR_a2154, PSEBR_a3511, PSEBR_a3647.
- L-Threonine <=> 2-Oxobutanoate. L-Threonine <=> 2-Oxobutanoate + Ammonia (R00996, EC 4.3.1.19). Catalysed by threonine dehydratase: PSEBR_a2478, PSEBR_a249, PSEBR_a3094, PSEBR_a4655.
- 7,8-Dihydroneopterin 3'-triphosphate <=> 6-Pyruvoyltetrahydropterin. 7,8-Dihydroneopterin 3'-triphosphate <=> 6-Pyruvoyltetrahydropterin + Triphosphate (R04286, EC 4.2.3.12). Catalysed by 6-pyruvoyltetrahydropterin/6-carboxytetrahydropterin synthase: PSEBR_a3894.
- Ammonia <=> L-Glutamine. ATP + L-Glutamate + Ammonia <=> ADP + Orthophosphate + L-Glutamine (R00253, EC 6.3.1.2). Catalysed by glutamine synthetase: PSEBR_a1363, PSEBR_a1859, PSEBR_a2212, PSEBR_a362, PSEBR_a4295, PSEBR_a5405, PSEBR_a5406.
- Propanoyl-CoA <=> Propenoyl-CoA. Electron-transferring flavoprotein + Propanoyl-CoA <=> Reduced electron-transferring flavoprotein + Propenoyl-CoA (R04432, EC 1.3.8.1). Catalysed by butyryl-CoA dehydrogenase: PSEBR_a2936.
- 3-Oxopropanoate <=> Acetyl-CoA. 3-Oxopropanoate + CoA + NAD+ <=> Acetyl-CoA + CO2 + NADH + H+ (R00705, EC 1.2.1.18, 1.2.1.27). Catalysed by malonate-semialdehyde dehydrogenase (acetylating) / methylmalonate-semialdehyde dehydrogenase: PSEBR_a3353, PSEBR_a681, PSEBR_a689.
- 3-Oxopropanoate <=> Acetyl-CoA. 3-Oxopropanoate + CoA + NADP+ <=> Acetyl-CoA + CO2 + NADPH + H+ (R00706, EC 1.2.1.18). Catalysed by malonate-semialdehyde dehydrogenase (acetylating) / methylmalonate-semialdehyde dehydrogenase: PSEBR_a3353, PSEBR_a681, PSEBR_a689.
- O-Phospho-L-homoserine <=> L-Threonine. O-Phospho-L-homoserine + H2O <=> L-Threonine + Orthophosphate (R01466, EC 4.2.3.1). Catalysed by threonine synthase: PSEBR_a3035, PSEBR_a4690, PSEBR_a4999, PSEBR_a997.
- Reduced FMN <=> FMN. Reduced FMN + NAD+ <=> FMN + NADH + H+ (R05705, EC 1.5.1.36). Catalysed by 4-hydroxyphenylacetate 3-hydroxylase, reductase component: PSEBR_a2735.
- Acetoacetate <=> (R)-3-Hydroxybutanoate. (R)-3-Hydroxybutanoate + NAD+ <=> Acetoacetate + NADH + H+ (R01361, EC 1.1.1.30). Catalysed by 3-hydroxybutyrate dehydrogenase: PSEBR_a1971.
- 1-Dephospho-KDO2-lipid A <=> 1-PEtN-KDO2-lipid A. Phosphatidylethanolamine + 1-Dephospho-KDO2-lipid A <=> Diacylglycerol + 1-PEtN-KDO2-lipid A (R12202, EC 2.7.8.43). Catalysed by lipid A ethanolaminephosphotransferase: PSEBR_a1364.
- 3-Aminopropanal <=> beta-Alanine. 3-Aminopropanal + NAD+ + H2O <=> beta-Alanine + NADH + H+ (R00904, EC 1.2.1.3). Catalysed by aldehyde dehydrogenase (NAD+): PSEBR_a2074, PSEBR_a2154, PSEBR_a3511, PSEBR_a3647.
- 8-Amino-7-(carboxyamino)nonanoate <=> Dethiobiotin. 8-Amino-7-(carboxyamino)nonanoate + ATP <=> Dethiobiotin + ADP + Orthophosphate (R12934, EC 6.3.3.3). Catalysed by dethiobiotin synthetase: PSEBR_a5177.
- CDP-4-dehydro-6-deoxy-D-glucose <=> CDP-4-dehydro-3,6-dideoxy-D-glucose. CDP-4-dehydro-3,6-dideoxy-D-glucose + NAD+ + H2O <=> CDP-4-dehydro-6-deoxy-D-glucose + NADH + H+ (R03391, EC 1.17.1.1). Catalysed by CDP-4-dehydro-6-deoxyglucose reductase, E3: PSEBR_a2050, PSEBR_a5445.
- CDP-4-dehydro-6-deoxy-D-glucose <=> CDP-4-dehydro-3,6-dideoxy-D-glucose. CDP-4-dehydro-3,6-dideoxy-D-glucose + NADP+ + H2O <=> CDP-4-dehydro-6-deoxy-D-glucose + NADPH + H+ (R03392, EC 1.17.1.1). Catalysed by CDP-4-dehydro-6-deoxyglucose reductase, E3: PSEBR_a2050, PSEBR_a5445.
- 1D-myo-Inositol 3-phosphate <=> myo-Inositol. 1D-myo-Inositol 3-phosphate + H2O <=> myo-Inositol + Orthophosphate (R01187, EC 3.1.3.25). Catalysed by myo-inositol-1(or 4)-monophosphatase: PSEBR_a921.
- L-Arginine <=> Agmatine. L-Arginine <=> Agmatine + CO2 (R00566, EC 4.1.1.19). Catalysed by arginine decarboxylase: PSEBR_a641.
- (S)-Malate <=> Pyruvate + CO2. (S)-Malate + NADP+ <=> Pyruvate + CO2 + NADPH + H+ (R00216, EC 1.1.1.40). Catalysed by malate dehydrogenase (oxaloacetate-decarboxylating)(NADP+): PSEBR_a420.
- sn-Glycerol 3-phosphate <=> 1-Acyl-sn-glycerol 3-phosphate. sn-Glycerol 3-phosphate + Acyl-CoA <=> 1-Acyl-sn-glycerol 3-phosphate + CoA (R00851, EC 2.3.1.15). Catalysed by glycerol-3-phosphate O-acyltransferase: PSEBR_a1048.
- 1-Acyl-sn-glycerol 3-phosphate <=> Phosphatidate. Phosphatidate + CoA <=> 1-Acyl-sn-glycerol 3-phosphate + Acyl-CoA (R02241, EC 2.3.1.51). Catalysed by 1-acyl-sn-glycerol-3-phosphate acyltransferase: PSEBR_a4002, PSEBR_a9.
- (S)-1-Pyrroline-5-carboxylate <=> L-Proline. L-Proline + NAD+ <=> (S)-1-Pyrroline-5-carboxylate + NADH + H+ (R01248, EC 1.5.1.2). Catalysed by pyrroline-5-carboxylate reductase: PSEBR_a5322, PSEBR_c2g72.
- N6-Hydroxy-L-lysine <=> N6-Acetyl-N6-hydroxy-L-lysine. Acetyl-CoA + N6-Hydroxy-L-lysine <=> CoA + N6-Acetyl-N6-hydroxy-L-lysine (R03168, EC 2.3.1.102). Catalysed by acetyl CoA:N6-hydroxylysine acetyl transferase: PSEBR_a1665.
- dTDP-4-oxo-6-deoxy-D-glucose <=> dTDP-4-amino-4,6-dideoxy-D-galactose. dTDP-4-amino-4,6-dideoxy-D-galactose + 2-Oxoglutarate <=> dTDP-4-oxo-6-deoxy-D-glucose + L-Glutamate (R04438, EC 2.6.1.59). Catalysed by dTDP-4-amino-4,6-dideoxygalactose transaminase: PSEBR_a1574.
- Prephenate <=> 3-(4-Hydroxyphenyl)pyruvate. Prephenate + NAD+ <=> 3-(4-Hydroxyphenyl)pyruvate + CO2 + NADH + H+ (R01728, EC 1.3.1.12). Catalysed by cyclohexadieny/prephenate dehydrogenase / 3-phosphoshikimate 1-carboxyvinyltransferase: PSEBR_a1552.
- Benzaldehyde <=> Benzoate. Benzaldehyde + NAD+ + H2O <=> Benzoate + NADH + H+ (R01419, EC 1.2.1.28). Catalysed by benzaldehyde dehydrogenase (NAD): PSEBR_a2680.
- Siroheme <=> 12,18-Didecarboxysiroheme. Siroheme <=> 12,18-Didecarboxysiroheme + 2 CO2 (R12000, EC 4.1.1.111). Catalysed by siroheme decarboxylase: PSEBR_a3176, PSEBR_a3177, PSEBR_a3178, PSEBR_c2g64.
- L-Arogenate <=> L-Phenylalanine. L-Arogenate <=> L-Phenylalanine + H2O + CO2 (R00691, EC 4.2.1.51, 4.2.1.91). Catalysed by cyclohexadienyl dehydratase: PSEBR_a2756; chorismate mutase / prephenate dehydratase: PSEBR_a1550.
- L-Ornithine <=> Putrescine. L-Ornithine <=> Putrescine + CO2 (R00670, EC 4.1.1.17). Catalysed by ornithine decarboxylase: PSEBR_a796.
- Nitrite <=> Ammonia. Ammonia + 3 NADP+ + 2 H2O <=> Nitrite + 3 NADPH + 3 H+ (R00789, EC 1.7.1.4). Catalysed by nitrite reductase [NAD(P)H] small subunit: PSEBR_a1687; nitrite reductase [NAD(P)H] large subunit: PSEBR_a1688.
- UDP-N-acetyl-alpha-D-glucosamine <=> UDP-N-acetyl-D-mannosamine (R00420, EC 5.1.3.14). Catalysed by UDP-N-acetylglucosamine 2-epimerase (non-hydrolysing): PSEBR_a2752, PSEBR_a3671.
- Hexadecanoic acid <=> Palmitoyl-CoA. ATP + Hexadecanoic acid + CoA <=> AMP + Palmitoyl-CoA + Diphosphate (R01280, EC 6.2.1.3). Catalysed by long-chain-fatty-acid---CoA ligase: PSEBR_a1230, PSEBR_a1231, PSEBR_a2455.
- Ubiquinone + NADH + H+ => Ubiquinol + NAD+. Ubiquinone + NADH + H+ + 4 H+ <=> Ubiquinol + NAD+ + 4 H+ (R11945, EC 7.1.1.2). Catalysed by NADH-quinone oxidoreductase subunit A: PSEBR_cmegm80; NADH-quinone oxidoreductase subunit B: PSEBR_a3582; NADH-quinone oxidoreductase subunit E: PSEBR_a3584; NADH-quinone oxidoreductase subunit F: PSEBR_a3585; NADH-quinone oxidoreductase subunit G: PSEBR_a3586; NADH-quinone oxidoreductase subunit H: PSEBR_a3587; NADH-quinone oxidoreductase subunit I: PSEBR_a3588; NADH-quinone oxidoreductase subunit J: PSEBR_a3589; NADH-quinone oxidoreductase subunit K: PSEBR_a3590; NADH-quinone oxidoreductase subunit L: PSEBR_a3591; NADH-quinone oxidoreductase subunit M: PSEBR_a3592; NADH-quinone oxidoreductase subunit N: PSEBR_a3593; NADH-quinone oxidoreductase subunit C/D: PSEBR_a3583.
- D-Ribose 5-phosphate <=> 5-Phospho-alpha-D-ribose 1-diphosphate. ATP + D-Ribose 5-phosphate <=> AMP + 5-Phospho-alpha-D-ribose 1-diphosphate (R01049, EC 2.7.6.1). Catalysed by ribose-phosphate pyrophosphokinase: PSEBR_a3050, PSEBR_a4763.
- Thiosulfate <=> Sulfate. Thiosulfate + 5 H2O + 8 Ferricytochrome c <=> 2 Sulfate + 8 Ferrocytochrome c + 10 H+ (R10151). Catalysed by sulfur-oxidizing protein SoxY: PSEBR_a2663.
- 2-Oxoadipate <=> Glutaryl-CoA. 2-Oxoadipate + CoA + NAD+ <=> Glutaryl-CoA + CO2 + NADH + H+ (R01933, EC 1.2.1.-). Catalysed by dihydrolipoyl dehydrogenase: PSEBR_a3381, PSEBR_a4138, PSEBR_a5619; 2-oxoglutarate dehydrogenase E2 component (dihydrolipoamide succinyltransferase): PSEBR_a4139.
- 3-Dehydroshikimate <=> 3,4-Dihydroxybenzoate. 3-Dehydroshikimate <=> 3,4-Dihydroxybenzoate + H2O (R01627, EC 4.2.1.118). Catalysed by 3-dehydroshikimate dehydratase: PSEBR_a4910.
- Malonyl-[acyl-carrier protein] + Hexadecanoyl-[acp] <=> 3-Oxostearoyl-[acp]. Hexadecanoyl-[acp] + Malonyl-[acyl-carrier protein] <=> 3-Oxostearoyl-[acp] + Acyl-carrier protein + CO2 (R07762, EC 2.3.1.179, 2.3.1.41). Catalysed by 3-oxoacyl-[acyl-carrier-protein] synthase I: PSEBR_a2889, PSEBR_a4124, PSEBR_a443; 3-oxoacyl-[acyl-carrier-protein] synthase II: PSEBR_a3062, PSEBR_a4049, PSEBR_a440.
- 3-Oxostearoyl-[acp] <=> (3R)-3-Hydroxyoctadecanoyl-[acyl-carrier protein]. 3-Oxostearoyl-[acp] + NADPH + H+ <=> (3R)-3-Hydroxyoctadecanoyl-[acyl-carrier protein] + NADP+ (R07763, EC 1.1.1.100). Catalysed by 3-oxoacyl-[acyl-carrier protein] reductase: PSEBR_a2058, PSEBR_a2176, PSEBR_a2177, PSEBR_a271, PSEBR_a2728, PSEBR_a2885, PSEBR_a3969, PSEBR_a4051, PSEBR_a4378, PSEBR_a441, PSEBR_a651.
- (3R)-3-Hydroxyoctadecanoyl-[acyl-carrier protein] <=> (2E)-Octadecenoyl-[acp]. (3R)-3-Hydroxyoctadecanoyl-[acyl-carrier protein] <=> (2E)-Octadecenoyl-[acp] + H2O (R07764, EC 2.3.1.-, 4.2.1.-). Catalysed by 3-hydroxyacyl-[acyl-carrier-protein] dehydratase: PSEBR_a1076.
- (2E)-Octadecenoyl-[acp] <=> Octadecanoyl-[acyl-carrier protein]. (2E)-Octadecenoyl-[acp] + NADH + H+ <=> Octadecanoyl-[acyl-carrier protein] + NAD+ (R07765, EC 1.3.1.9). Catalysed by enoyl-[acyl-carrier protein] reductase I: PSEBR_a3293.
- Retinol <=> Retinal. Retinol + NAD+ <=> Retinal + NADH + H+ (R02124, EC 1.1.1.1). Catalysed by alcohol dehydrogenase: PSEBR_a3675; S-(hydroxymethyl)glutathione dehydrogenase / alcohol dehydrogenase: PSEBR_a1089, PSEBR_a3630; alcohol dehydrogenase, propanol-preferring: PSEBR_a2525.
- CoA <=> Acyl-carrier protein. CoA + Apo-[acyl-carrier protein] <=> Adenosine 3',5'-bisphosphate + Acyl-carrier protein (R01625, EC 2.7.8.7). Catalysed by enterobactin synthetase component D / holo-[acyl-carrier protein] synthase: PSEBR_a4280.
- Acyl-carrier protein <=> Pantetheine 4'-phosphate. Acyl-carrier protein + H2O <=> Pantetheine 4'-phosphate + Apo-[acyl-carrier protein] (R01623, EC 3.1.4.14). Catalysed by acyl carrier protein phosphodiesterase: PSEBR_a1284.
- Pantetheine 4'-phosphate <=> Dephospho-CoA. Dephospho-CoA + H2O <=> Pantetheine 4'-phosphate + AMP (R03036, EC 3.6.1.9). Catalysed by nucleoside triphosphate diphosphatase: PSEBR_a4257.
- Acetoacetyl-CoA <=> Acetoacetate. Succinyl-CoA + Acetoacetate <=> Succinate + Acetoacetyl-CoA (R00410, EC 2.8.3.5). Catalysed by 3-oxoacid CoA-transferase subunit A: PSEBR_a1906; 3-oxoacid CoA-transferase subunit B: PSEBR_a1905.
- Acetoacetyl-CoA <=> Acetoacetate. ATP + Acetoacetate + CoA <=> AMP + Diphosphate + Acetoacetyl-CoA (R01357, EC 6.2.1.16). Catalysed by acetoacetyl-CoA synthetase: PSEBR_a1970.
- Acetoacetyl-CoA <=> (S)-3-Hydroxybutanoyl-CoA. (S)-3-Hydroxybutanoyl-CoA + NADP+ <=> Acetoacetyl-CoA + NADPH + H+ (R01976, EC 1.1.1.157). Catalysed by 3-hydroxybutyryl-CoA dehydrogenase: PSEBR_a2269.
- (S)-3-Hydroxybutanoyl-CoA <=> (R)-3-Hydroxybutanoyl-CoA (R03276, EC 5.1.2.3). Catalysed by 3-hydroxyacyl-CoA dehydrogenase / enoyl-CoA hydratase / 3-hydroxybutyryl-CoA epimerase: PSEBR_a4005; 3-hydroxyacyl-CoA dehydrogenase / enoyl-CoA hydratase / 3-hydroxybutyryl-CoA epimerase / enoyl-CoA isomerase: PSEBR_a1747.
- (R)-3-Hydroxybutanoyl-CoA <=> Poly-beta-hydroxybutyrate. n (R)-3-Hydroxybutanoyl-CoA <=> Poly-beta-hydroxybutyrate + n CoA (R04254, EC 2.3.1.304). Catalysed by poly[(R)-3-hydroxyalkanoate] polymerase subunit PhaC: PSEBR_a408, PSEBR_a410.
- 3-Oxopropanoate <=> beta-Alanine. L-Alanine + 3-Oxopropanoate <=> Pyruvate + beta-Alanine (R00907, EC 2.6.1.18). Catalysed by beta-alanine--pyruvate transaminase: PSEBR_a680.
- 3-Oxopropanoate <=> beta-Alanine. beta-Alanine + 2-Oxoglutarate <=> 3-Oxopropanoate + L-Glutamate (R00908, EC 2.6.1.19). Catalysed by 4-aminobutyrate aminotransferase: PSEBR_a3056; 4-aminobutyrate aminotransferase / (S)-3-amino-2-methylpropionate transaminase / 5-aminovalerate transaminase: PSEBR_a3491.
- Propanoyl-CoA <=> Propanoyl phosphate. Propanoyl-CoA + Orthophosphate <=> Propanoyl phosphate + CoA (R00921, EC 2.3.1.8). Catalysed by phosphate acetyltransferase: PSEBR_a4723.
- Propanoyl-CoA <=> 2-Methylacetoacetyl-CoA. Propanoyl-CoA + Acetyl-CoA <=> CoA + 2-Methylacetoacetyl-CoA (R00927, EC 2.3.1.16). Catalysed by acetyl-CoA acyltransferase: PSEBR_a1530, PSEBR_a1748.
- Propanoyl-CoA <=> Enzyme N6-(S-propyldihydrolipoyl)lysine. Propanoyl-CoA + Enzyme N6-(dihydrolipoyl)lysine <=> CoA + Enzyme N6-(S-propyldihydrolipoyl)lysine (R10998, EC 2.3.1.168). Catalysed by 2-oxoisovalerate dehydrogenase E2 component (dihydrolipoyl transacylase): PSEBR_a3380.
- Fumarate <=> L-Aspartate. L-Aspartate <=> Fumarate + Ammonia (R00490, EC 4.3.1.1). Catalysed by aspartate ammonia-lyase: PSEBR_a109.
- L-Glutamate <=> L-Glutamine. L-Glutamine + H2O <=> L-Glutamate + Ammonia (R00256, EC 3.5.1.2, 3.5.1.38, 6.3.5.5). Catalysed by glutaminase: PSEBR_a1915; carbamoyl-phosphate synthase large subunit: PSEBR_a768; carbamoyl-phosphate synthase small subunit: PSEBR_a767; glutamin-(asparagin-)ase: PSEBR_a2109, PSEBR_a744.
- 2-Oxoglutaramate <=> 2-Oxoglutarate. 2-Oxoglutaramate + H2O <=> 2-Oxoglutarate + Ammonia (R00269, EC 3.5.1.3). Catalysed by omega-amidase: PSEBR_a942.
- L-Glutamate <=> D-Glutamate (R00260, EC 5.1.1.3). Catalysed by glutamate racemase: PSEBR_a4755.
- 2-Oxoglutarate <=> L-Glutamate. 2 L-Glutamate + NADP+ <=> L-Glutamine + 2-Oxoglutarate + NADPH + H+ (R00114, EC 1.4.1.13). Catalysed by glutamate synthase (NADPH) large chain: PSEBR_a430; glutamate synthase (NADPH) small chain: PSEBR_a432.
- L-Glutamate <=> (S)-1-Pyrroline-5-carboxylate. (S)-1-Pyrroline-5-carboxylate + NAD+ + 2 H2O <=> L-Glutamate + NADH + H+ (R00707, EC 1.2.1.88). Catalysed by RHH-type transcriptional regulator, proline utilization regulon repressor / proline dehydrogenase / delta 1-pyrroline-5-carboxylate dehydrogenase: PSEBR_a473.
- 2-Oxoglutarate <=> L-Glutamate. L-Glutamate + NAD+ + H2O <=> 2-Oxoglutarate + Ammonia + NADH + H+ (R00243, EC 1.4.1.2). Catalysed by glutamate dehydrogenase: PSEBR_a3245.
- Glyoxylate <=> 2-Hydroxy-3-oxopropanoate. 2 Glyoxylate <=> 2-Hydroxy-3-oxopropanoate + CO2 (R00013, EC 4.1.1.47). Catalysed by tartronate-semialdehyde synthase: PSEBR_a4156.
- Glyoxylate <=> Glycolate. Glycolate + NADP+ <=> Glyoxylate + NADPH + H+ (R00465, EC 1.1.1.79). Catalysed by glyoxylate/hydroxypyruvate/2-ketogluconate reductase: PSEBR_a4680; glyoxylate/hydroxypyruvate reductase: PSEBR_a3492.
- (4R)-4-Hydroxy-2-oxoglutarate <=> L-erythro-4-Hydroxyglutamate. L-erythro-4-Hydroxyglutamate + 2-Oxoglutarate <=> (4R)-4-Hydroxy-2-oxoglutarate + L-Glutamate (R05052, EC 2.6.1.1). Catalysed by aspartate aminotransferase: PSEBR_a1448.
- L-erythro-4-Hydroxyglutamate <=> L-1-Pyrroline-3-hydroxy-5-carboxylate. L-1-Pyrroline-3-hydroxy-5-carboxylate + NAD+ + 2 H2O <=> L-erythro-4-Hydroxyglutamate + NADH + H+ (R04444, EC 1.2.1.88). Catalysed by RHH-type transcriptional regulator, proline utilization regulon repressor / proline dehydrogenase / delta 1-pyrroline-5-carboxylate dehydrogenase: PSEBR_a473.
- L-erythro-4-Hydroxyglutamate <=> L-1-Pyrroline-3-hydroxy-5-carboxylate. L-1-Pyrroline-3-hydroxy-5-carboxylate + NADP+ + 2 H2O <=> L-erythro-4-Hydroxyglutamate + NADPH + H+ (R04445, EC 1.2.1.88). Catalysed by RHH-type transcriptional regulator, proline utilization regulon repressor / proline dehydrogenase / delta 1-pyrroline-5-carboxylate dehydrogenase: PSEBR_a473.
- L-erythro-4-Hydroxyglutamate <=> L-4-Hydroxyglutamate semialdehyde. L-erythro-4-Hydroxyglutamate + NADH + H+ <=> L-4-Hydroxyglutamate semialdehyde + NAD+ + H2O (R05051, EC 1.2.1.88). Catalysed by RHH-type transcriptional regulator, proline utilization regulon repressor / proline dehydrogenase / delta 1-pyrroline-5-carboxylate dehydrogenase: PSEBR_a473.
- Glyoxylate <=> Glycolate. Glycolate + Acceptor <=> Glyoxylate + Reduced acceptor (R00476, EC 1.1.99.14). Catalysed by glycolate dehydrogenase FAD-linked subunit: PSEBR_a3736; glycolate dehydrogenase FAD-binding subunit: PSEBR_a3737; glycolate dehydrogenase iron-sulfur subunit: PSEBR_a3738.
